One subsystem of iJL208 with inactive CHTNDAe (jclachance/iJL208), a genome-scale metabolic model of an organism or community that the file does not name: 22 reactions and 26 genes.

1. Alanyl-tRNA synthetase, EC 6.1.1.7
   L-Alanine + ATP + tRNA(Ala) => L-Alanyl-tRNA(Ala) + AMP + Diphosphate  (cytosol)
   Genes: alaS

2. Arginyl-tRNA synthetase, EC 6.1.1.19
   L-Arginine + ATP + tRNA(Arg) => AMP + L-Arginyl-tRNA(Arg) + Diphosphate  (cytosol)
   Genes: argS

3. aspartyl-tRNA(Asn) amidotransferase, EC 6.3.5.6
   L-Aspartyl-tRNA(Asn) + ATP + L-Glutamine + H2O => ADP + L-Asparaginyl-tRNA(Asn) + L-Glutamate + H+ + Phosphate  (cytosol)
   Genes: Mfl161 and gatA Closed in the default model.

4. Glutamyl-tRNA synthetase, EC 6.1.1, 6.1.1.17, 6.1.1.24
   ATP + L-Glutamate + tRNA (Glu) => AMP + L-Glutamyl-tRNA(Glu) + Diphosphate  (cytosol)
   Genes: gltX

5. Asparaginyl-tRNA synthetase, EC 6.1.1.22
   L-Asparagine + ATP + tRNA(Asn) => AMP + L-Asparaginyl-tRNA(Asn) + Diphosphate  (cytosol)
   Genes: Mfl480

6. Aspartyl-tRNA synthetase, EC 6.1.1.12, 6.1.1.23
   L-Aspartate + ATP + tRNA(Asp) => AMP + L-Aspartyl-tRNA(Asp) + Diphosphate  (cytosol)
   Genes: aspS

7. Cysteinyl-tRNA synthetase, EC 6.1.1.15, 6.1.1.16
   ATP + L-Cysteine + tRNA(Cys) => AMP + L-Cysteinyl-tRNA(Cys) + Diphosphate  (cytosol)
   Genes: cysS

8. glutamyl-tRNA(Gln) amidotransferase, EC 6.3.5.7
   ATP + L-Glutamine + L-Glutamyl-tRNA(Gln) + H2O => ADP + L-Glutaminyl-tRNA(Gln) + L-Glutamate + H+ + Phosphate  (cytosol)
   Genes: Mfl161 and gatA and gatB

9. Glycyl-tRNA synthetase, EC 6.1.1.14
   ATP + Glycine + tRNA(Gly) => AMP + Glycyl-tRNA(Gly) + Diphosphate  (cytosol)
   Genes: Mfl268

10. Histidyl-tRNA synthetase, EC 6.1.1.21
   ATP + L-Histidine + tRNA(His) => AMP + L-Histidyl-tRNA(His) + Diphosphate  (cytosol)
   Genes: hisS

11. Isoleucyl-tRNA synthetase, EC 6.1.1.5
   ATP + L-Isoleucine + tRNA(Ile) => AMP + L-Isoleucyl-tRNA(Ile) + Diphosphate  (cytosol)
   Genes: ileS

12. Leucyl-tRNA synthetase, EC 6.1.1.4
   ATP + L-Leucine + tRNA(Leu) => AMP + L-Leucyl-tRNA(Leu) + Diphosphate  (cytosol)
   Genes: leuS

13. Lysyl-tRNA synthetase, EC 6.1.1.6
   ATP + L-Lysine + tRNA(Lys) => AMP + L-Lysine-tRNA (Lys) + Diphosphate  (cytosol)
   Genes: Mfl673 or lysS

14. Methionyl-tRNA synthetase, EC 6.1.1.10
   ATP + L-Methionine + tRNA(Met) => AMP + L-Methionyl-tRNA (Met) + Diphosphate  (cytosol)
   Genes: Mfl036

15. Methionyl-tRNA formyltransferase, EC 2.1.2.9
   10-Formyltetrahydrofolate + L-Methionyl-tRNA (Met) => N-Formylmethionyl-tRNA + H+ + 5,6,7,8-Tetrahydrofolate  (cytosol)
   Genes: fmt

16. Phenylalanyl-tRNA synthetase, EC 6.1.1.20
   ATP + L-Phenylalanine + tRNA(Phe) => AMP + L-Phenylalanyl-tRNA(Phe) + Diphosphate  (cytosol)
   Genes: (pheT and Mfl589) and pheS

17. Prolyl-tRNA synthetase, EC 6.1.1.15
   ATP + L-Proline + tRNA(Pro) => AMP + Diphosphate + L-Prolyl-tRNA(Pro)  (cytosol)
   Genes: proS

18. Seryl-tRNA synthetase, EC 6.1.1.11
   ATP + L-Serine + tRNA(Ser) => AMP + Diphosphate + L-Seryl-tRNA(Ser)  (cytosol)
   Genes: serS

19. Threonyl-tRNA synthetase, EC 6.1.1.3
   ATP + L-Threonine + tRNA(Thr) => AMP + Diphosphate + L-Threonyl-tRNA(Thr)  (cytosol)
   Genes: Mfl177

20. Tryptophanyl-tRNA synthetase, EC 6.1.1.2
   ATP + tRNA(Trp) + L-Tryptophan => AMP + Diphosphate + L-Tryptophanyl-tRNA(Trp)  (cytosol)
   Genes: trpS

21. tyrosyl-tRNA synthetase, EC 6.1.1.1
   ATP + tRNA(Tyr) + L-Tyrosine => AMP + Diphosphate + L-Tyrosyl-tRNA(Tyr)  (cytosol)
   Genes: tyrS

22. Valyl-tRNA synthetase, EC 6.1.1.9
   ATP + tRNA(Val) + L-Valine => AMP + Diphosphate + L-Valyl-tRNA(Val)  (cytosol)
   Genes: valS

Genes: alaS, argS, Mfl161, gatA, Mfl480, aspS, cysS, fmt, gatB, gltX, Mfl268, hisS, ileS, leuS, Mfl673, lysS, Mfl036, pheT, Mfl589, pheS, proS, serS, Mfl177, trpS, tyrS, valS

Subsystem: tRNA Charging